AGORA2 Cutibacterium acnes HL013PA2: Nucleotide sugar metabolism
Organism: Cutibacterium acnes HL013PA2
3 reactions and 5 genes.

1. CDP-3,6-dideoxy-D-glucose 2-epimerase
   CDP-3,6-dideoxy-D-glucose <=> CDP-3,6-dideoxy-D-mannose  (cytosol)
   Genes: HMPREF9568_RS04350

2. Glucose-1-Phosphate Thymidylyltransferase, EC 2.7.7.24
   dTTP + D-Glucose 1-phosphate + H+ => dTDP-glucose(2-) + Diphosphate  (cytosol)
   Genes: HMPREF9568_RS03305 or WP_002515732.1

3. ATP:D-ribose-5-phosphate 1-phosphotransferase
   ATP + alpha-D-Ribose 5-phosphate <=> ADP + H+ + D-Ribose 1,5-bisphosphate  (cytosol)
   Genes: WP_002518996.1 or HMPREF9568_RS01520